Purine catabolism in Enterococcus faecalis A 2 1
Subsystem of AGORA2 Enterococcus faecalis A 2 1, a genome-scale metabolic model of Enterococcus faecalis A 2 1, version 2.01. It holds 12 reactions and 12 genes.

- 5-amino-1-(5-phospho-D-ribosyl)imidazole-4-carboxylate + proton -> 5-amino-1-(5-phospho-D-ribosyl)imidazole + Carbon dioxide in the cytosol. 5aizc decarboxylase (EC 4.1.1.21), encoded by ((WUC_RS12210 or WUC_RS14245) and WUC_RS12215) or (WUC_RS14245 or WUC_RS12210) or WUC_RS12215.
- Adenosine + Water + proton -> Inosine + Ammonium in the cytosol. Adenosine Deaminase (EC 3.5.4.4), encoded by WUC_RS04450.
- Inosine + hydrogenphosphate <-> Hypoxanthine + alpha-D-Ribose 1-phosphate in the cytosol. Purine-Nucleoside Phosphorylase (Inosine) (EC 2.4.2.1, 2.4.2.15), encoded by WUC_RS04510 or WUC_RS04515.
- Deoxyinosine + hydrogenphosphate <-> 2-Deoxy-D-ribose 1-phosphate + Hypoxanthine in the cytosol. Purine-Nucleoside Phosphorylase (Deoxyinosine) (EC 2.4.2.1, 2.4.2.4), encoded by WUC_RS04510 or WUC_RS04515.
- 2-deoxyadenosine + hydrogenphosphate <-> 2-Deoxy-D-ribose 1-phosphate + Adenine in the cytosol. Purine-Nucleoside Phosphorylase (Deoxyadenosine) (EC 2.4.2.1), encoded by WUC_RS04515 or WUC_RS04510.
- Deoxyguanosine + hydrogenphosphate <-> 2-Deoxy-D-ribose 1-phosphate + Guanine in the cytosol. Purine-Nucleoside Phosphorylase (Deoxyguanosine) (EC 2.4.2.1, 2.4.2.4), encoded by WUC_RS04510 or WUC_RS04515.
- Guanosine + hydrogenphosphate <-> Guanine + alpha-D-Ribose 1-phosphate in the cytosol. Purine-Nucleoside Phosphorylase (Guanosine) (EC 2.4.2.1, 2.4.2.15), encoded by WUC_RS04515 or WUC_RS04510.
- Adenosine + Water -> Adenine + D-ribose in the cytosol. adenosine hydrolase (EC 3.2.2.8), encoded by WUC_RS12730.
- Allantoin + Water -> allantoate + proton in the cytosol. allantoinase (EC 3.5.2.5), encoded by WUC_RS16865.
- Water + IMP -> Inosine + hydrogenphosphate in the cytosol. 5-Nucleotidase (IMP) (EC 3.1.3.5, 3.1.3.99), encoded by WUC_RS04140.
- 5-Phospho-alpha-D-ribose 1-diphosphate + Xanthine -> Diphosphate + Xanthosine 5-phosphate in the cytosol. xanthine phosphoribosyltransferase (EC 2.4.2.22, 2.4.2.8), encoded by WUC_RS04880 or WUC_RS14260.
- Water + Nicotinamide adenine dinucleotide + Xanthine -> proton + Nicotinamide adenine dinucleotide - reduced + Urate in the cytosol. Xanthine:NAD+ Oxidoreductase (EC 1.17.1.4), encoded by unknown gene and WUC_RS15165 and WUC_RS15165.

Genes: WUC_RS12210, WUC_RS14245, WUC_RS12215, WUC_RS04450, WUC_RS12730, WUC_RS16865, WUC_RS04140, WUC_RS04515, WUC_RS04510, WUC_RS04880, WUC_RS14260, WUC_RS15165